Pathway: Nucleotide metabolism - Clavibacter seminis
KEGG pathway csei01232
Organism: Clavibacter seminis (Prokaryotes > Bacteria > Actinomycetota > Clavibacter)
Projected from a reference pathway through KEGG orthologs, so not all of it need apply to this organism.
Only part of this genome's gene assignments is listed here.
Class: Pathway map

[Guanine ribonucleotide biosynthesis, IMP => GDP,GTP (module M00050, complete in this genome)]
(1) IMP => Xanthosine 5'-phosphate. IMP + NAD+ + H2O <=> Xanthosine 5'-phosphate + NADH + H+ (R01130, EC 1.1.1.205). Catalysed by IMP dehydrogenase: KYT88_13310, guaB (KYT88_13320).
(2) Xanthosine 5'-phosphate => GMP. ATP + Xanthosine 5'-phosphate + Ammonia <=> AMP + Diphosphate + GMP (R01230, EC 6.3.5.2). Catalysed by GMP synthase (glutamine-hydrolysing): guaA (KYT88_13285). Alternatively: ATP + Xanthosine 5'-phosphate + L-Glutamine + H2O <=> AMP + Diphosphate + GMP + L-Glutamate (R01231, EC 6.3.5.2). Catalysed by GMP synthase (glutamine-hydrolysing): guaA.
(3) GMP <=> GDP. ATP + GMP <=> ADP + GDP (R00332, EC 2.7.4.8). Catalysed by guanylate kinase: gmk (KYT88_09255).
(4) GDP <=> GTP. ATP + GDP <=> ADP + GTP (R00330, EC 2.7.4.6). Catalysed by nucleoside-diphosphate kinase: ndk (KYT88_07705).

[Pyrimidine ribonucleotide biosynthesis, UMP => UDP/UTP,CDP/CTP (module M00052, complete in this genome)]
(1) UMP <=> UDP. ATP + UMP <=> ADP + UDP (R00158, EC 2.7.4.22). Catalysed by uridylate kinase: pyrH (KYT88_07180).
(2) UDP <=> UTP. ATP + UDP <=> ADP + UTP (R00156, EC 2.7.4.6). Catalysed by nucleoside-diphosphate kinase: ndk.
(3) UTP => CTP. ATP + UTP + Ammonia <=> ADP + Orthophosphate + CTP (R00571, EC 6.3.4.2). Catalysed by CTP synthase: KYT88_10295. Alternatively: ATP + UTP + L-Glutamine + H2O <=> ADP + Orthophosphate + CTP + L-Glutamate (R00573, EC 6.3.4.2). Catalysed by CTP synthase: KYT88_10295.
(4) CTP <=> CDP. ATP + CDP <=> ADP + CTP (R00570, EC 2.7.4.6). Catalysed by nucleoside-diphosphate kinase: ndk.

[Pyrimidine deoxyribonucleotide biosynthesis, UDP => dTTP (module M00938, complete in this genome)]
(1) UDP <=> dUDP. Reaction R02018.
(2) dUDP <=> dUTP. ATP + dUDP <=> ADP + dUTP (R02331, EC 2.7.4.6). Catalysed by nucleoside-diphosphate kinase: ndk.
(3) dUTP => dUMP. dUTP + H2O <=> dUMP + Diphosphate (R02100, EC 3.6.1.23). Catalysed by dUTP diphosphatase: dut (KYT88_08590).
(4) dUMP => dTMP. 5,10-Methylenetetrahydrofolate + dUMP + NADPH + H+ <=> Tetrahydrofolate + dTMP + NADP+ (R06613, EC 2.1.1.148). Catalysed by thymidylate synthase (FAD): thyX (KYT88_10580).
(5) dTMP => dTDP. ATP + dTMP <=> ADP + dTDP (R02094, EC 2.7.4.9). Catalysed by dTMP kinase: tmk (KYT88_04800).
(6) dTDP <=> dTTP. ATP + dTDP <=> ADP + dTTP (R02093, EC 2.7.4.6). Catalysed by nucleoside-diphosphate kinase: ndk.

[Adenine ribonucleotide biosynthesis, IMP => ADP,ATP (module M00049, complete in this genome)]
(1) IMP => N6-(1,2-Dicarboxyethyl)-AMP. Reaction R01135.
(2) N6-(1,2-Dicarboxyethyl)-AMP => AMP. N6-(1,2-Dicarboxyethyl)-AMP <=> Fumarate + AMP (R01083, EC 4.3.2.2). Catalysed by adenylosuccinate lyase: purB (KYT88_15475).
(3) AMP <=> ADP. ATP + AMP <=> 2 ADP (R00127, EC 2.7.4.3). Catalysed by adenylate kinase: KYT88_13500.
(4) ADP <=> ATP. ATP + NDP <=> ADP + Nucleoside triphosphate (R00331, EC 2.7.4.6). Catalysed by nucleoside-diphosphate kinase: ndk.

[Deoxyribonucleotide biosynthesis, ADP/GDP/CDP/UDP => dATP/dGTP/dCTP/dUTP (module M00053, partly present)]
(1) ADP => dADP. Reaction R02017.
(2) dADP <=> dATP. ATP + dADP <=> ADP + dATP (R01137, EC 2.7.4.6). Catalysed by nucleoside-diphosphate kinase: ndk.
(3) New starting compound: GDP => dGDP. Reaction R02019.
(4) dGDP <=> dGTP. ATP + dGDP <=> ADP + dGTP (R01857, EC 2.7.4.6). Catalysed by nucleoside-diphosphate kinase: ndk.
(5) New starting compound: CDP => dCDP. Reaction R02024.
(6) dCDP <=> dCTP. ATP + dCDP <=> ADP + dCTP (R02326, EC 2.7.4.6). Catalysed by nucleoside-diphosphate kinase: ndk.
(7) New starting compound: UDP <=> dUDP. Reaction R02018.
(8) dUDP <=> dUTP. Reaction R02331 (ndk), as in step 2 of module M00938.

[Further reactions]
  Adenosine => Inosine. Adenosine + H2O <=> Inosine + Ammonia (R01560, EC 3.5.4.4). Catalysed by adenosine deaminase: KYT88_05110.
  Adenine <=> AMP. AMP + Diphosphate <=> Adenine + 5-Phospho-alpha-D-ribose 1-diphosphate (R00190, EC 2.4.2.7). Catalysed by adenine phosphoribosyltransferase: KYT88_10675, KYT88_12385.
  Hypoxanthine => IMP. IMP + Diphosphate <=> Hypoxanthine + 5-Phospho-alpha-D-ribose 1-diphosphate (R01132, EC 2.4.2.8). Catalysed by hypoxanthine phosphoribosyltransferase: hpt (KYT88_04335).
  Guanine => GMP. GMP + Diphosphate <=> Guanine + 5-Phospho-alpha-D-ribose 1-diphosphate (R01229, EC 2.4.2.8). Catalysed by hypoxanthine phosphoribosyltransferase: hpt.
  dGMP <=> dGDP. ATP + dGMP <=> ADP + dGDP (R02090, EC 2.7.4.8). Catalysed by guanylate kinase: gmk.
  Uracil => UMP. UMP + Diphosphate <=> Uracil + 5-Phospho-alpha-D-ribose 1-diphosphate (R00966, EC 2.4.2.9). Catalysed by uracil phosphoribosyltransferase: upp (KYT88_02600); pyrimidine operon attenuation protein / uracil phosphoribosyltransferase: pyrR (KYT88_09290).
  Uridine => Uracil. Uridine + H2O <=> Uracil + D-Ribose (R01080, EC 3.2.2.3). Catalysed by inosine/uridine nucleosidase: KYT88_05105.
  CMP <=> CDP. ATP + CMP <=> ADP + CDP (R00512, EC 2.7.4.25). Catalysed by CMP/dCMP kinase: cmk (KYT88_10255).
  Cytidine => Uridine. Cytidine + H2O <=> Uridine + Ammonia (R01878, EC 3.5.4.5). Catalysed by cytidine deaminase: KYT88_05095.
  dUMP => dUDP. ATP + dUMP <=> ADP + dUDP (R02098, EC 2.7.4.9). Catalysed by dTMP kinase: tmk.
  dCMP <=> dCDP. ATP + dCMP <=> ADP + dCDP (R01665, EC 2.7.4.25). Catalysed by CMP/dCMP kinase: cmk.
  Deoxycytidine => Deoxyuridine. Deoxycytidine + H2O <=> Deoxyuridine + Ammonia (R02485, EC 3.5.4.5). Catalysed by cytidine deaminase: KYT88_05095.
  dCTP => dUTP. dCTP + H2O <=> dUTP + Ammonia (R02325, EC 3.5.4.13). Catalysed by dCTP deaminase: dcd (KYT88_15220).
  Inosine => Hypoxanthine. Inosine + H2O <=> Hypoxanthine + D-Ribose (R01770, EC 3.2.2.2). Catalysed by inosine/uridine nucleosidase: KYT88_05105.
  Xanthine => Xanthosine 5'-phosphate. Xanthosine 5'-phosphate + Diphosphate <=> Xanthine + 5-Phospho-alpha-D-ribose 1-diphosphate (R02142, EC 2.4.2.8). Catalysed by hypoxanthine phosphoribosyltransferase: hpt.
  dIDP <=> dITP. ATP + dIDP <=> ADP + dITP (R03530, EC 2.7.4.6). Catalysed by nucleoside-diphosphate kinase: ndk.
  IDP <=> ITP. ATP + IDP <=> ADP + ITP (R00722, EC 2.7.4.6). Catalysed by nucleoside-diphosphate kinase: ndk.
  dAMP <=> dADP. ATP + dAMP <=> ADP + dADP (R01547, EC 2.7.4.3). Catalysed by adenylate kinase: KYT88_13500.
  Deoxyadenosine => Deoxyinosine. Deoxyadenosine + H2O <=> Deoxyinosine + Ammonia (R02556, EC 3.5.4.4). Catalysed by adenosine deaminase: KYT88_05110.

[Modules complete in this genome]
  Adenine ribonucleotide biosynthesis, IMP => ADP,ATP (M00049)
  Guanine ribonucleotide biosynthesis, IMP => GDP,GTP (M00050)
  Pyrimidine ribonucleotide biosynthesis, UMP => UDP/UTP,CDP/CTP (M00052)
  Pyrimidine deoxyribonucleotide biosynthesis, UDP => dTTP (M00938)
